One subsystem of Rubrobacter xylanophilus DSM 9941 SEED model (ModelSEED/ProjectNotebooks), a genome-scale metabolic model of Rubrobacter xylanophilus DSM 9941: 3 reactions and 4 genes.

- Glucose-1-phosphate + TTP <=> PPi + dTDPglucose in the cytosol. dTTP:alpha-D-glucose-1-phosphate thymidylyltransferase (EC 2.7.7.24), encoded by peg.2729.
- dTDPglucose => H2O + dTDP-4-oxo-6-deoxy-D-glucose in the cytosol. dTDPglucose 4,6-hydro-lyase (EC 4.2.1.46), encoded by peg.2723 or peg.2730.
- NADP + dTDP-rhamnose <=> NADPH + H+ + dTDP-4-oxo-L-rhamnose in the cytosol. dTDP-6-deoxy-L-mannose:NADP+ 4-oxidoreductase (EC 1.1.1.133), encoded by peg.2715.

Subsystem: dTDP-rhamnose synthesis